One subsystem of MGYG000314508.gff (ParkinsonLab/ChickenGIT_modeling), a genome-scale metabolic model of an organism or community that the file does not name: 5 reactions.
The model file names no subsystems; reactions are grouped by the subsystem or pathway that their identifiers have in BiGG, VMH, KEGG or MetaCyc, so a group may be only a fragment of its pathway.

reaction | equation | compartment | EC | gene rule | PMID
ATP:NAD+ 2'-phosphotransferase | ATP + NAD -> H+ + ADP + NADP | cytosol | 2.7.1.23 | - | -
Nicotinate-nucleotide:pyrophosphate phosphoribosyltransferase (carboxylating) | H+ + PRPP + Quinolinate -> PPi + CO2 + Nicotinate ribonucleotide | cytosol | 2.4.2.19 | - | -
ATP:nicotinamide-nucleotide adenylyltransferase | ATP + Nicotinate ribonucleotide <-> PPi + Deamido-NAD | cytosol | 2.7.7.18 | - | -
deamido-NAD+:ammonia ligase (AMP-forming) | ATP + NH3 + Deamido-NAD -> PPi + 2 H+ + NAD + AMP | cytosol | 6.3.1.5 | - | -
Nicotinate D-ribonucleoside:orthophosphate ribosyltransferase | Phosphate + Nicotinate D-ribonucleoside -> H+ + Ribose 1-phosphate + Niacin | cytosol | 2.4.2.1 | - | -

Subsystem: Nicotinate and nicotinamide metabolism